One subsystem of Path2Models BMID000000141220, a genome-scale metabolic model of Escherichia coli O81 (strain ED1a): 2 reactions and 8 genes.
The model assigns no subsystems; reactions are grouped by the KEGG pathway of their KEGG reaction, so a group may be only a fragment of its pathway. Arrows are two-way because the pipeline did not curate directions.

1. D-alanine:D-alanine ligase (ADP-forming), EC 6.3.2.4
   H(+) + D-alanyl-D-alanine + ADP + phosphate <-> 2 D-alanine zwitterion + ATP  (intracellular)
   Genes: ECED1_0093 or ECED1_0404 or MetaCyc_GJCU_97_MONOMER or MetaCyc_GJCU_405_MONOMER
   KEGG R01150

2. alanine racemase, EC 5.1.1.1
   D-alanine zwitterion <-> L-alanine zwitterion  (intracellular)
   Genes: ECED1_1332 or ECED1_4767 or MetaCyc_GJCU_1355_MONOMER or MetaCyc_GJCU_4814_MONOMER
   KEGG R00401

Subsystem: D-Alanine metabolism